One subsystem of 1150773.3 (emmamglass/PATHGENN), a genome-scale metabolic model of Streptococcus pyogenes JRS4: 26 reactions and 32 genes.
The model file names no subsystems; reactions are grouped by the subsystem or pathway that their identifiers have in BiGG, VMH, KEGG or MetaCyc, so a group may be only a fragment of its pathway.
The model names genes by KEGG entries, such as spa:M6_Spy0090. These are probably homologs, not this organism's own genes.

1. ALCOHOL-DEHYDROG-RXN, EC 1.1.1.1, 1.1.1.71
   Ethanol + NAD <=> Acetaldehyde + NADH + H+  (cytosol)
   Genes: spa:M6_Spy0090 or spa:M6_Spy0832 or spa:M6_Spy0088 or std:SPPN_10495

2. Protein-N(pai)-phosphohistidine:sugar N(pai)-phosphotransferase, EC 2.7.1.69
   Ursin + Protein N-pros-phosphohistidine <=> Arbutin-6P + Protein histidine  (cytosol)
   Genes: slq:M495_02255

3. Arbutin 6-phosphate glucohydrolase, EC 3.2.1.86
   Arbutin-6P + H2O <=> Quinol + beta-D-Glucose 6-phosphate  (cytosol)
   Genes: spj:MGAS2096_Spy1086 or spa:M6_Spy0500

4. Glucose-6-Phosphate Isomerase, EC 5.1.3.15, 5.3.1.9
   D-glucose-6-phosphate <=> beta-D-Glucose 6-phosphate  (cytosol)
   Genes: eri:EEI45_01100 or spa:M6_Spy0219

5. Glucose-6-Phosphate Isomerase, EC 5.3.1.9
   beta-D-Glucose 6-phosphate <=> D-fructose-6-phosphate  (cytosol)
   Genes: eri:EEI45_01100 or spa:M6_Spy0219

6. Glucokinase, EC 2.7.1.1, 2.7.1.2
   beta-D-Glucose + ATP <=> ADP + H+ + beta-D-Glucose 6-phosphate  (cytosol)
   Genes: fmo:C4N19_01680 or ljo:LJ_0195 or spm:spyM18_1546 or pnr:AT302_01195 or myl:C3E77_01360

7. Salicin 6-phosphate glucohydrolase, EC 3.2.1.86
   Salicin-6P + H2O <=> Saligenin + beta-D-Glucose 6-phosphate  (cytosol)
   Genes: spj:MGAS2096_Spy1086 or spa:M6_Spy0500

8. Protein-N(pai)-phosphohistidine:sugar N(pai)-phosphotransferase, EC 2.7.1.69
   Salicin + Protein N-pros-phosphohistidine <=> Salicin-6P + Protein histidine  (cytosol)
   Genes: slq:M495_02255

9. (S)-Lactate:NAD+ oxidoreductase, EC 1.1.1.27
   L-Lactate + NAD <=> NADH + Pyruvate + H+  (cytosol)
   Genes: spy:SPy_1151

10. ATP:pyruvate 2-O-phosphotransferase, EC 2.7.1.40
   ADP + Phosphoenolpyruvate + H+ <=> ATP + Pyruvate  (cytosol)
   Genes: spa:M6_Spy0975

11. pyruvate dehydrogenase E1 component alpha subunit, EC 1.2.4.1, 2.2.1.6, 4.1.1.1
   Pyruvate + TPP + H+ => 2-Hydroxyethyl-ThPP + CO2  (cytosol)
   Genes: spz:M5005_Spy0752 or spm:spyM18_1009

12. 2-(alpha-Hydroxyethyl)thiamine diphosphate:lipoamide, EC 1.2.4.1
   Lipoamide + 2-Hydroxyethyl-ThPP <=> TPP + S-Acetyldihydrolipoamide  (cytosol)
   Genes: spz:M5005_Spy0752 or spm:spyM18_1009

13. DIHYDLIPACETRANS-RXN, EC 2.3.1.12
   Dihydrolipoamide + Acetyl-CoA <=> S-Acetyldihydrolipoamide + CoA  (cytosol)
   Genes: spa:M6_Spy0778

14. ATP:alpha-D-glucose 6-phosphotransferase, EC 2.7.1.1, 2.7.1.2
   ATP + ALPHA-D-GLUCOSE <=> ADP + H+ + 6-O-phosphonato-alpha-D-glucopyranose  (cytosol)
   Genes: fmo:C4N19_01680 or ljo:LJ_0195 or spm:spyM18_1546 or pnr:AT302_01195 or myl:C3E77_01360

15. RXN-6182, EC 5.3.1.9
   6-O-phosphonato-alpha-D-glucopyranose <=> 6-O-phosphonato-beta-D-fructofuranose  (cytosol)
   Genes: eri:EEI45_01100 or spa:M6_Spy0219

16. 6-phosphofructokinase, EC 2.7.1.11
   ATP + 6-O-phosphonato-beta-D-fructofuranose <=> ADP + H+ + 1,6-di-O-phosphonato-beta-D-fructofuranose  (cytosol)
   Genes: spm:spyM18_1231

17. 1,6-Diphosphofructose aldolase, EC 4.1.2.13
   1,6-di-O-phosphonato-beta-D-fructofuranose <=> Glycerone-phosphate + Glyceraldehyde3-phosphate  (cytosol)
   Genes: spa:M6_Spy1616

18. Triosephosphate Isomerase, EC 5.3.1.1
   Glyceraldehyde3-phosphate <=> Glycerone-phosphate  (cytosol)
   Genes: spa:M6_Spy0530

19. 3-phosphoglyceraldehyde dehydrogenase, EC 1.2.1.12, 1.2.1.59
   NAD + Phosphate + Glyceraldehyde3-phosphate <=> NADH + H+ + 1,3-Bisphospho-D-glycerate  (cytosol)
   Genes: spy:SPy_0274

20. 3-PGK, EC 2.7.2.3
   3-Phosphoglycerate + ATP <=> 1,3-Bisphospho-D-glycerate + ADP  (cytosol)
   Genes: dsd:GD606_04755 or spy:SPy_1881

21. D-glyceraldehyde 3-phosphate:NADP+ oxidoreductase, EC 1.2.1.9
   H2O + NADP + Glyceraldehyde3-phosphate <=> NADPH + 2 H+ + 3-Phosphoglycerate  (cytosol)
   Genes: spa:M6_Spy1093

22. 2-Phospho-D-glycerate 2,3-phosphomutase, EC 5.4.2.1, 5.4.2.11, 5.4.2.12
   3-Phosphoglycerate <=> 2-Phospho-D-glycerate  (cytosol)
   Genes: spy:SPy_1429

23. 14-3-2-protein, EC 4.2.1.11
   2-Phospho-D-glycerate <=> H2O + Phosphoenolpyruvate  (cytosol)
   Genes: spy:SPy_0731

24. Enzyme N6-(Dihydrolipoyl)Lysine:Nad+ Oxidoreductase; Dihydrolipoyl Dehydrogenase, EC 1.8.1.4
   Dihydrolipoamide-E + NAD <=> Enzyme N6-(lipoyl)lysine + NADH + H+  (cytosol)
   Genes: spa:M6_Spy0779

25. Phosphoglucomutase, EC 5.4.2.2, 5.4.2.5
   Glucose-1-phosphate <=> D-glucose-6-phosphate  (cytosol)
   Genes: spa:M6_Spy0927 or salx:SALLE_v1c03860

26. Aldose 1-epimerase, EC 5.1.3.3
   D-Glucose <=> beta-D-Glucose  (cytosol)
   Genes: ssv:SSU98_0443

Genes: eri:EEI45_01100, spa:M6_Spy0219, spa:M6_Spy0090, spa:M6_Spy0832, spa:M6_Spy0088, std:SPPN_10495, spa:M6_Spy0975, spa:M6_Spy1616, spy:SPy_0731, slq:M495_02255, spy:SPy_1151, fmo:C4N19_01680, ljo:LJ_0195, spm:spyM18_1546, pnr:AT302_01195, myl:C3E77_01360, spa:M6_Spy0778, dsd:GD606_04755, spy:SPy_1881, spa:M6_Spy0779, spz:M5005_Spy0752, spm:spyM18_1009, spj:MGAS2096_Spy1086, spa:M6_Spy0500, spm:spyM18_1231, spa:M6_Spy0530, spy:SPy_1429, spy:SPy_0274, spa:M6_Spy0927, salx:SALLE_v1c03860, ssv:SSU98_0443, spa:M6_Spy1093

Subsystem: Glycolysis / Gluconeogenesis